Pathway: Degradation of aromatic compounds - Acinetobacter calcoaceticus
KEGG pathway acal01220
Organism: Acinetobacter calcoaceticus (Prokaryotes > Bacteria > other Gammaproteobacteria > Acinetobacter)
Projected from a reference pathway through KEGG orthologs, so not all of it need apply to this organism.
Class: Pathway map

[Catechol ortho-cleavage, catechol => 3-oxoadipate (module M00568, complete in this genome)]
Step 1: Catechol => cis,cis-Muconate. Catechol + Oxygen <=> cis,cis-Muconate (R00817, EC 1.13.11.1). Catalysed by catechol 1,2-dioxygenase: BUM88_10620.
Step 2: cis,cis-Muconate <=> (S)-5-Oxo-2,5-dihydrofuran-2-acetate (R06989, EC 5.5.1.1). Catalysed by muconate cycloisomerase: BUM88_10610.
Step 3: (S)-5-Oxo-2,5-dihydrofuran-2-acetate <=> 2-Oxo-2,3-dihydrofuran-5-acetate (R06990, EC 5.3.3.4). Catalysed by muconolactone D-isomerase: BUM88_10615.
Step 4: 2-Oxo-2,3-dihydrofuran-5-acetate => 3-Oxoadipate. 2-Oxo-2,3-dihydrofuran-5-acetate + H2O <=> 3-Oxoadipate (R02991, EC 3.1.1.24). Catalysed by 3-oxoadipate enol-lactonase: BUM88_10640, BUM88_10820.

[Benzoate degradation, benzoate => catechol / methylbenzoate => methylcatechol (module M00551, partly present)]
Step 1: Benzoate => (1R,6S)-1,6-Dihydroxycyclohexa-2,4-diene-1-carboxylate. Benzoate + NADH + H+ + Oxygen <=> (1R,6S)-1,6-Dihydroxycyclohexa-2,4-diene-1-carboxylate + NAD+ (R05621, EC 1.14.12.10). Catalysed by benzoate/toluate 1,2-dioxygenase subunit alpha: BUM88_05795; benzoate/toluate 1,2-dioxygenase reductase component: BUM88_05785.
Step 2: (1R,6S)-1,6-Dihydroxycyclohexa-2,4-diene-1-carboxylate => Catechol. (1R,6S)-1,6-Dihydroxycyclohexa-2,4-diene-1-carboxylate + NAD+ <=> Catechol + NADH + CO2 + H+ (R00813, EC 1.3.1.25). Catalysed by dihydroxycyclohexadiene carboxylate dehydrogenase: BUM88_05780.
Step 3: New starting compound: Toluate => cis-1,2-Dihydroxy-4-methylcyclohexa-3,5-diene-1-carboxylate. Toluate + Oxygen + NADH + H+ <=> cis-1,2-Dihydroxy-4-methylcyclohexa-3,5-diene-1-carboxylate + NAD+ (R05290, EC 1.14.12.-). Catalysed by benzoate/toluate 1,2-dioxygenase subunit alpha: BUM88_05795; benzoate/toluate 1,2-dioxygenase reductase component: BUM88_05785.
Step 4: cis-1,2-Dihydroxy-4-methylcyclohexa-3,5-diene-1-carboxylate => 4-Methylcatechol. cis-1,2-Dihydroxy-4-methylcyclohexa-3,5-diene-1-carboxylate + NAD+ <=> 4-Methylcatechol + CO2 + NADH + H+ (R05292, EC 1.3.1.67). Catalysed by dihydroxycyclohexadiene carboxylate dehydrogenase: BUM88_05780.
Step 5: New starting compound: o-Toluate => 1,2-Dihydroxy-6-methylcyclohexa-3,5-dienecarboxylate. o-Toluate + Oxygen + NADH + H+ <=> 1,2-Dihydroxy-6-methylcyclohexa-3,5-dienecarboxylate + NAD+ (R05428, EC 1.14.12.-). Catalysed by benzoate/toluate 1,2-dioxygenase subunit alpha: BUM88_05795; benzoate/toluate 1,2-dioxygenase reductase component: BUM88_05785.
Step 6: 1,2-Dihydroxy-6-methylcyclohexa-3,5-dienecarboxylate => 2,3-Dihydroxytoluene. 1,2-Dihydroxy-6-methylcyclohexa-3,5-dienecarboxylate + NAD+ <=> 2,3-Dihydroxytoluene + NADH + CO2 + H+ (R05314, EC 1.3.1.68). Catalysed by dihydroxycyclohexadiene carboxylate dehydrogenase: BUM88_05780.
Step 7: New starting compound: m-Methylbenzoate => 1,6-Dihydroxy-5-methylcyclohexa-2,4-dienecarboxylate. m-Methylbenzoate + NADH + Oxygen + H+ <=> 1,6-Dihydroxy-5-methylcyclohexa-2,4-dienecarboxylate + NAD+ (R05665, EC 1.14.12.-). Catalysed by benzoate/toluate 1,2-dioxygenase subunit alpha: BUM88_05795; benzoate/toluate 1,2-dioxygenase reductase component: BUM88_05785.
Step 8: 1,6-Dihydroxy-5-methylcyclohexa-2,4-dienecarboxylate => 2,3-Dihydroxytoluene. 1,6-Dihydroxy-5-methylcyclohexa-2,4-dienecarboxylate + NAD+ <=> 2,3-Dihydroxytoluene + CO2 + NADH + H+ (R05309, EC 1.3.1.-). Catalysed by dihydroxycyclohexadiene carboxylate dehydrogenase: BUM88_05780.

[Further reactions]
- trans-Cinnamate => cis-3-(3-Carboxyethenyl)-3,5-cyclohexadiene-1,2-diol. trans-Cinnamate + Oxygen + NADH + H+ <=> cis-3-(3-Carboxyethenyl)-3,5-cyclohexadiene-1,2-diol + NAD+ (R06783, EC 1.14.12.19). Catalysed by 3-phenylpropionate/trans-cinnamate dioxygenase ferredoxin reductase component: BUM88_04580; 3-phenylpropionate/trans-cinnamate dioxygenase ferredoxin component: BUM88_12525.
- 5-Carboxymethyl-2-hydroxymuconate <=> 5-Carboxy-2-oxohept-3-enedioate (R04379, EC 5.3.3.10). Catalysed by 5-carboxymethyl-2-hydroxymuconate isomerase: BUM88_11945.
- 4-Methylcatechol => 3-Methyl-cis,cis-hexadienedioate. 4-Methylcatechol + Oxygen <=> 3-Methyl-cis,cis-hexadienedioate (R05299, EC 1.13.11.1). Catalysed by catechol 1,2-dioxygenase: BUM88_10620.
- 3-Methyl-cis,cis-hexadienedioate <=> 3-Methylmuconolactone (R09229, EC 5.5.1.1). Catalysed by muconate cycloisomerase: BUM88_10610.
- Toluate => cis-1,2-Dihydroxy-4-methylcyclohexa-3,5-diene-1-carboxylate. Toluate + Oxygen + NADPH + H+ <=> cis-1,2-Dihydroxy-4-methylcyclohexa-3,5-diene-1-carboxylate + NADP+ (R05291, EC 1.14.12.-). Catalysed by benzoate/toluate 1,2-dioxygenase subunit alpha: BUM88_05795; benzoate/toluate 1,2-dioxygenase reductase component: BUM88_05785.
- cis-1,2-Dihydroxy-4-methylcyclohexa-3,5-diene-1-carboxylate => 4-Methylcatechol. cis-1,2-Dihydroxy-4-methylcyclohexa-3,5-diene-1-carboxylate + NADP+ <=> 4-Methylcatechol + CO2 + NADPH + H+ (R05293, EC 1.3.1.67). Catalysed by dihydroxycyclohexadiene carboxylate dehydrogenase: BUM88_05780.
- 3,4-Dihydroxybenzoate => 3-Carboxy-cis,cis-muconate. 3,4-Dihydroxybenzoate + Oxygen <=> 3-Carboxy-cis,cis-muconate (R01631, EC 1.13.11.3). Catalysed by protocatechuate 3,4-dioxygenase, alpha subunit: BUM88_10800; protocatechuate 3,4-dioxygenase, beta subunit: BUM88_10805.
- 3-Carboxy-cis,cis-muconate => 2-Carboxy-2,5-dihydro-5-oxofuran-2-acetate. 2-Carboxy-2,5-dihydro-5-oxofuran-2-acetate <=> 3-Carboxy-cis,cis-muconate (R03307, EC 5.5.1.2). Catalysed by 3-carboxy-cis,cis-muconate cycloisomerase: BUM88_10825.
- 2-Carboxy-2,5-dihydro-5-oxofuran-2-acetate => 2-Oxo-2,3-dihydrofuran-5-acetate. 2-Carboxy-2,5-dihydro-5-oxofuran-2-acetate <=> 2-Oxo-2,3-dihydrofuran-5-acetate + CO2 (R03470, EC 4.1.1.44). Catalysed by 4-carboxymuconolactone decarboxylase: BUM88_07015, BUM88_10135, BUM88_10810, BUM88_12675, BUM88_13345.
- 4-Hydroxybenzoate => 3,4-Dihydroxybenzoate. 4-Hydroxybenzoate + Oxygen + NADPH + H+ <=> 3,4-Dihydroxybenzoate + NADP+ + H2O (R01298, EC 1.14.13.2). Catalysed by p-hydroxybenzoate 3-monooxygenase: BUM88_07025.
- Benzoate => (1R,6S)-1,6-Dihydroxycyclohexa-2,4-diene-1-carboxylate. Benzoate + NADPH + H+ + Oxygen <=> (1R,6S)-1,6-Dihydroxycyclohexa-2,4-diene-1-carboxylate + NADP+ (R05622, EC 1.14.12.10). Catalysed by benzoate/toluate 1,2-dioxygenase subunit alpha: BUM88_05795; benzoate/toluate 1,2-dioxygenase reductase component: BUM88_05785.
- Salicylate => Catechol. Salicylate + Oxygen + NADH + H+ <=> Catechol + CO2 + NAD+ + H2O (R00818, EC 1.14.13.1). Catalysed by salicylate hydroxylase: BUM88_12490.
- epsilon-Caprolactone => 6-Hydroxyhexanoic acid. epsilon-Caprolactone + H2O <=> 6-Hydroxyhexanoic acid (R03751, EC 3.1.1.83). Catalysed by epsilon-lactone hydrolase: BUM88_05475.
- 2,4-Dichlorophenol => 3,5-Dichlorocatechol. 2,4-Dichlorophenol + Oxygen + NADPH + H+ <=> 3,5-Dichlorocatechol + NADP+ + H2O (R03997, EC 1.14.13.20). Catalysed by 2,4-dichlorophenol 6-monooxygenase: BUM88_05190.
- 4-Chlorophenol => 4-Chlorocatechol. 4-Chlorophenol + Oxygen + NADPH + H+ <=> 4-Chlorocatechol + NADP+ + H2O (R05441, EC 1.14.13.20). Catalysed by 2,4-dichlorophenol 6-monooxygenase: BUM88_05190.
- 1-Hydroxy-2-naphthoate => Naphthalene-1,2-diol. 1-Hydroxy-2-naphthoate + NADH + H+ + Oxygen <=> Naphthalene-1,2-diol + CO2 + NAD+ + H2O (R05632, EC 1.14.13.1). Catalysed by salicylate hydroxylase: BUM88_12490.
- (4R,7R)-4-Isopropenyl-7-methyl-2-oxo-oxepanone => (3R)-6-Hydroxy-3-isopropenyl-heptanoate. (4R,7R)-4-Isopropenyl-7-methyl-2-oxo-oxepanone + H2O <=> (3R)-6-Hydroxy-3-isopropenyl-heptanoate (R06390, EC 3.1.1.83). Catalysed by epsilon-lactone hydrolase: BUM88_05475.
- Phenylpropanoate => cis-3-(Carboxy-ethyl)-3,5-cyclo-hexadiene-1,2-diol. Phenylpropanoate + Oxygen + NADH + H+ <=> cis-3-(Carboxy-ethyl)-3,5-cyclo-hexadiene-1,2-diol + NAD+ (R06782, EC 1.14.12.19). Catalysed by 3-phenylpropionate/trans-cinnamate dioxygenase ferredoxin reductase component: BUM88_04580; 3-phenylpropionate/trans-cinnamate dioxygenase ferredoxin component: BUM88_12525.
- 3-Methylsalicylate => 2,3-Dihydroxytoluene. 3-Methylsalicylate + Oxygen + NADH + H+ <=> 2,3-Dihydroxytoluene + NAD+ + CO2 + H2O (R06915, EC 1.14.13.1). Catalysed by salicylate hydroxylase: BUM88_12490.
- 1-Hydroxymethylnaphthalene => 1-Naphthaldehyde. 1-Hydroxymethylnaphthalene + NAD+ <=> 1-Naphthaldehyde + NADH + H+ (R06917, EC 1.1.1.1). Catalysed by S-(hydroxymethyl)glutathione dehydrogenase / alcohol dehydrogenase: BUM88_09675; alcohol dehydrogenase: BUM88_11955.
- (2-Naphthyl)methanol => 2-Naphthaldehyde. (2-Naphthyl)methanol + NAD+ <=> 2-Naphthaldehyde + NADH + H+ (R06927, EC 1.1.1.1). Catalysed by S-(hydroxymethyl)glutathione dehydrogenase / alcohol dehydrogenase: BUM88_09675; alcohol dehydrogenase: BUM88_11955.
- 2-Fluorobenzoate => 6-Fluorocyclohexadiene-cis,cis-1,2-diol-1-carboxylate. 2-Fluorobenzoate + NADH + H+ + Oxygen <=> 6-Fluorocyclohexadiene-cis,cis-1,2-diol-1-carboxylate + NAD+ (R08101, EC 1.14.12.10). Catalysed by benzoate/toluate 1,2-dioxygenase subunit alpha: BUM88_05795; benzoate/toluate 1,2-dioxygenase reductase component: BUM88_05785.
- 3-Fluorobenzoate => 5-Fluorocyclohexadiene-cis,cis-1,2-diol-1-carboxylate. 3-Fluorobenzoate + NADH + H+ + Oxygen <=> 5-Fluorocyclohexadiene-cis,cis-1,2-diol-1-carboxylate + NAD+ (R08109, EC 1.14.12.10). Catalysed by benzoate/toluate 1,2-dioxygenase subunit alpha: BUM88_05795; benzoate/toluate 1,2-dioxygenase reductase component: BUM88_05785.
- 5-Fluorocyclohexadiene-cis,cis-1,2-diol-1-carboxylate => 4-Fluorocatechol. 5-Fluorocyclohexadiene-cis,cis-1,2-diol-1-carboxylate + NAD+ <=> 4-Fluorocatechol + NADH + CO2 + H+ (R08112, EC 1.3.1.25). Catalysed by dihydroxycyclohexadiene carboxylate dehydrogenase: BUM88_05780.
- 4-Fluorobenzoate => 4-Fluorocyclohexadiene-cis,cis-1,2-diol-1-carboxylate. 4-Fluorobenzoate + NADH + H+ + Oxygen <=> 4-Fluorocyclohexadiene-cis,cis-1,2-diol-1-carboxylate + NAD+ (R08110, EC 1.14.12.10). Catalysed by benzoate/toluate 1,2-dioxygenase subunit alpha: BUM88_05795; benzoate/toluate 1,2-dioxygenase reductase component: BUM88_05785.
- 4-Fluorocyclohexadiene-cis,cis-1,2-diol-1-carboxylate => 4-Fluorocatechol. 4-Fluorocyclohexadiene-cis,cis-1,2-diol-1-carboxylate + NAD+ <=> 4-Fluorocatechol + NADH + CO2 + H+ (R08113, EC 1.3.1.25). Catalysed by dihydroxycyclohexadiene carboxylate dehydrogenase: BUM88_05780.

[Modules complete in this genome]
- Catechol ortho-cleavage, catechol => 3-oxoadipate (M00568)
